One subsystem of Path2Models BMID000000141187, a genome-scale metabolic model of Synechococcus sp. (strain CC9902): 73 reactions and 121 genes.
The model assigns no subsystems; reactions are grouped by the KEGG pathway of their KEGG reaction, so a group may be only a fragment of its pathway. Arrows are two-way because the pipeline did not curate directions.

reaction | equation | compartment | EC | gene rule | PMID
ATP:pyruvate 2-O-phosphotransferase | pyruvate + ATP <=> H(+) + ADP + phosphoenolpyruvate | intracellular | 2.7.1.40 | Syncc9902_1063 or Syncc9902_2171 or MetaCyc_GJCI_1073_MONOMER | -
GTP:pyruvate 2-O-phosphotransferase | H(+) + pyruvate + GTP <=> H(+) + GDP(2-) + phosphoenolpyruvate | intracellular | 2.7.1.40 | Syncc9902_1063 or Syncc9902_2171 | -
2'-Deoxyguanosine 5'-diphosphate:oxidized-thioredoxin 2'-oxidoreductase | thioredoxin + GDP(2-) <=> thioredoxin disulfide + H2O + dGDP | intracellular | 1.17.4.1 | Syncc9902_1200 or MetaCyc_GJCI_1212_MONOMER or MetaCyc_GJCI_1604_MONOMER | -
ATP:dGMP phosphotransferase | dGDP + ADP <=> ATP + dGMP(2-) | intracellular | 2.7.4.12, 2.7.4.8 | Syncc9902_1730 | -
2'-Deoxyguanosine 5'-monophosphate phosphohydrolase | H2O + dGMP(2-) <=> 2'-deoxyguanosine + phosphate | intracellular | 3.1.3.2, 3.1.3.31, 3.1.3.5, 3.1.3.6, 3.6.1.11 | Syncc9902_1499 | -
ATP:deoxyguanosine 5'-phosphotransferase | H(+) + dGMP(2-) + ADP <=> ATP + 2'-deoxyguanosine | intracellular | 2.7.1.113, 2.7.1.74 | Syncc9902_1499 | -
2'-Deoxyguanosine 5'-triphosphate diphosphohydrolase | H2O + dGTP(3-) <=> H(+) + diphosphate(3-) + dGMP(2-) | intracellular | 3.5.4.25, 3.6.1.-, 3.6.1.19, 3.6.1.23, 3.6.1.55, 3.6.1.56 | Syncc9902_0256 or Syncc9902_2227 | -
5-phosphoribosylamine:diphosphate phospho-alpha-D-ribosyltransferase (glutamate-amidating) | H2O + L-glutamine zwitterion + 5-phosphoribosyl diphosphate <=> diphosphate(3-) + 5-phosphonato-D-ribosylaminium(1-) + L-glutamate | intracellular | 2.4.2.14 | Syncc9902_0004 or MetaCyc_GJCI_4_MONOMER | -
Xanthosine-5'-phosphate:L-glutamine amido-ligase (AMP-forming) | H2O + 5'-xanthylate(2-) + ATP + L-glutamine zwitterion <=> 2 H(+) + diphosphate(3-) + GMP(3-) + AMP + L-glutamate | intracellular | 6.3.4.1, 6.3.5.2 | Syncc9902_0042 or MetaCyc_GJCI_43_MONOMER | -
5'-Phosphoribosylformylglycinamide:L-glutamine amido-ligase (ADP-forming) | H2O + ATP + L-glutamine zwitterion + N(2)-formyl-N(1)-(5-phospho-D-ribosyl)glycinamide(2-) <=> H(+) + 2-(Formamido)-N1-(5-prime-phosphoribosyl)acetamidine + ADP + L-glutamate + phosphate | intracellular | 6.3.5.3 | Syncc9902_0003 or Syncc9902_0800 or Syncc9902_0801 or MetaCyc_GJCI_810_MONOMER or MetaCyc_GJCI_811_MONOMER or MetaCyc_GJCI_3_MONOMER | -
2-(Formamido)-N1-(5-phosphoribosyl)acetamidine cyclo-ligase (ADP-forming) | H(+) + ATP + 2-(Formamido)-N1-(5-prime-phosphoribosyl)acetamidine <=> H(+) + 5-amino-1-(5-phosphonato-D-ribosyl)imidazol-3-ium + ADP + phosphate | intracellular | 6.3.3.1 | Syncc9902_1916 or MetaCyc_GJCI_1944_MONOMER | -
5-amino-1-(5-phospho-D-ribosyl)imidazole:carbon-dioxide ligase (ADP-forming) | 2 H(+) + 5-carboxylatoamino-1-(5-O-phosphonato-D-ribosyl)imidazole(3-) + ADP + phosphate <=> ATP + 5-amino-1-(5-phosphonato-D-ribosyl)imidazol-3-ium + bicarbonate | intracellular | 6.3.4.18 | Syncc9902_1052 or MetaCyc_GJCI_1062_MONOMER | -
1-(5-phospho-D-ribosyl)-5-amino-4-imidazolecarboxylate carboxy-lyase | 2 H(+) + 5-amino-1-(5-phosphonato-D-ribosyl)imidazole-4-carboxylate <=> CO(2) + 5-amino-1-(5-phosphonato-D-ribosyl)imidazol-3-ium | intracellular | 4.1.1.21 | MetaCyc_GJCI_1062_MONOMER or MetaCyc_GJCI_2139_MONOMER | -
Urea amidohydrolase | 2 H(+) + urea + H2O <=> CO(2) + 2 NH4(+) | intracellular | 3.5.1.5 | Syncc9902_2255 or Syncc9902_2256 or Syncc9902_2257 or MetaCyc_GJCI_2291_MONOMER or MetaCyc_GJCI_2292_MONOMER or MetaCyc_GJCI_2293_MONOMER | -
ATP:carbamate phosphotransferase | 2 H(+) + carbamoyl phosphate(2-) + ADP <=> CO(2) + NH4(+) + ATP | intracellular | 2.7.2.2 | - | -
Xanthosine-5'-phosphate:ammonia ligase (AMP-forming) | 2 H(+) + diphosphate(3-) + GMP(3-) + AMP <=> NH4(+) + 5'-xanthylate(2-) + ATP | intracellular | 6.3.4.1, 6.3.5.2 | Syncc9902_0042 or MetaCyc_GJCI_43_MONOMER | -
IMP:NAD+ oxidoreductase | H(+) + NADH(2-) + 5'-xanthylate(2-) <=> IMP(2-) + H2O + NAD(+) | intracellular | 1.1.1.205 | Syncc9902_0721 or MetaCyc_GJCI_732_MONOMER | -
IMP:L-aspartate ligase (GDP-forming) | H(+) + IMP(2-) + L-aspartate(1-) + GTP <=> 2 H(+) + GDP(2-) + N(6)-(1,2-dicarboxylatoethyl)-AMP(4-) + phosphate | intracellular | 6.3.4.4 | Syncc9902_1667 or MetaCyc_GJCI_1683_MONOMER | -
N6-(1,2-dicarboxyethyl)AMP AMP-lyase (fumarate-forming) | AMP + fumarate(2-) <=> N(6)-(1,2-dicarboxylatoethyl)-AMP(4-) | intracellular | 4.3.2.2 | Syncc9902_0469 or MetaCyc_GJCI_476_MONOMER | -
ATP:GMP phosphotransferase | H(+) + GMP(3-) + ATP <=> GDP(2-) + ADP | intracellular | 2.7.4.8 | Syncc9902_1730 or MetaCyc_GJCI_1747_MONOMER | -
polyribonucleotide:phosphate guanylyltransferase | A 3'-phosphopolynucleotide + phosphate <=> GDP(2-) + A 3'-phosphopolynucleotide | intracellular | 2.7.7.8 | Syncc9902_1794 | -
polyribonucleotide:phosphate adenylyltransferase | A 3'-phosphopolynucleotide + phosphate <=> A 3'-phosphopolynucleotide + ADP | intracellular | 2.7.7.8 | Syncc9902_1794 | -
ATP:polynucleotide adenylyltransferase | ATP + A 3'-phosphopolynucleotide <=> diphosphate(3-) + A 3'-phosphopolynucleotide | intracellular | 2.7.7.19, 2.7.7.48, 2.7.7.6 | Syncc9902_0519 or Syncc9902_0605 or Syncc9902_0606 or Syncc9902_0607 or Syncc9902_1978 | -
GTP:RNA guanylyltransferase (DNA-directed) | A 3'-phosphopolynucleotide + GTP <=> diphosphate(3-) + A 3'-phosphopolynucleotide | intracellular | 2.7.7.48, 2.7.7.6 | Syncc9902_0519 or Syncc9902_0605 or Syncc9902_0606 or Syncc9902_0607 or Syncc9902_1978 | -
Deoxyadenosine 5'-triphosphate:DNA deoxynucleotidyltransferase (DNA-directed) | diphosphate(3-) + DNA <=> dATP + DNA | intracellular | 2.7.7.7 | Syncc9902_0001 or Syncc9902_0058 or Syncc9902_0072 or Syncc9902_0313 or Syncc9902_0693 or Syncc9902_1301 or Syncc9902_1315 | -
ATP:dADP phosphotransferase | ATP + dADP <=> dATP + ADP | intracellular | 2.7.4.6 | Syncc9902_2171 or Syncc9902_1063 or MetaCyc_GJCI_2206_MONOMER | -
dATP:pyruvate 2-O-phosphotransferase | pyruvate + dATP <=> H(+) + dADP + phosphoenolpyruvate | intracellular | 2.7.1.40 | Syncc9902_1063 or Syncc9902_2171 | -
2'-Deoxyadenosine 5'-diphosphate:oxidized-thioredoxin 2'-oxidoreductase | thioredoxin + ADP <=> thioredoxin disulfide + H2O + dADP | intracellular | 1.17.4.1 | Syncc9902_1200 or MetaCyc_GJCI_1212_MONOMER or MetaCyc_GJCI_1604_MONOMER | -
ATP:dAMP phosphotransferase | dADP + ADP <=> ATP + dAMP | intracellular | 2.7.4.11, 2.7.4.3 | Syncc9902_1974 | -
2'-Deoxyadenosine 5'-monophosphate phosphohydrolase | H2O + dAMP <=> 2'-deoxyadenosine + phosphate | intracellular | 3.1.3.5 | Syncc9902_1499 | -
ATP:deoxyadenosine 5'-phosphotransferase | H(+) + dAMP + ADP <=> ATP + 2'-deoxyadenosine | intracellular | 2.7.1.74, 2.7.1.76 | Syncc9902_1499 | -
dGTP:pyruvate 2-O-phosphotransferase | pyruvate + dGTP(3-) <=> H(+) + dGDP + phosphoenolpyruvate | intracellular | 2.7.1.40 | Syncc9902_1063 or Syncc9902_2171 | -
ATP:dGDP phosphotransferase | H(+) + ATP + dGDP <=> dGTP(3-) + ADP | intracellular | 2.7.4.6 | Syncc9902_2171 or Syncc9902_1063 or MetaCyc_GJCI_2206_MONOMER | -
Deoxyguanosine 5'-triphosphate:DNA deoxynucleotidyltransferase (DNA-directed) | diphosphate(3-) + DNA <=> dGTP(3-) + DNA | intracellular | 2.7.7.7 | Syncc9902_0001 or Syncc9902_0058 or Syncc9902_0072 or Syncc9902_0313 or Syncc9902_0693 or Syncc9902_1301 or Syncc9902_1315 | -
AMP:diphosphate phospho-D-ribosyltransferase | adenine + 5-phosphoribosyl diphosphate <=> diphosphate(3-) + AMP | intracellular | 2.4.2.7, 2.4.2.8 | Syncc9902_0821 or MetaCyc_GJCI_831_MONOMER | -
ATP:sulfate adenylyltransferase | H(+) + ATP + sulfate <=> diphosphate(3-) + adenosine 5'-phosphosulfate | intracellular | 2.7.7.4 | Syncc9902_2044 or MetaCyc_GJCI_2077_MONOMER | -
APS:ATP adenylyltransferase | P(1),P(4)-bis(5'-adenosyl) tetraphosphate(4-) + sulfate <=> adenosine 5'-phosphosulfate + ATP | intracellular | 2.7.7.53 | Syncc9902_1129 | -
ATP:adenylylsulfate 3'-phosphotransferase | H(+) + 3'-phosphoadenosine-5'-phosphosulfate + ADP <=> adenosine 5'-phosphosulfate + ATP | intracellular | 2.7.1.25 | Syncc9902_2100 or Syncc9902_1795 or MetaCyc_GJCI_2136_MONOMER | -
Inosine 5'-triphosphate pyrophosphohydrolase | H2O + ITP(3-) <=> H(+) + diphosphate(3-) + IMP(2-) | intracellular | 3.6.1.-, 3.6.1.19, 3.6.1.8 | Syncc9902_0256 or Syncc9902_2227 | -
Inosine 5'-monophosphate phosphohydrolase | inosine + phosphate <=> IMP(2-) + H2O | intracellular | 3.1.3.1, 3.1.3.31, 3.1.3.5 | Syncc9902_1499 | -
IMP 1,2-hydrolase (decyclizing) | IMP(2-) + H2O <=> 5-formamido-1-(5-phospho-D-ribosyl)imidazole-4-carboxamide(2-) | intracellular | 2.1.2.3, 3.5.4.10 | Syncc9902_0272 or MetaCyc_GJCI_274_MONOMER | -
10-Formyltetrahydrofolate:5'-phosphoribosyl-5-amino-4-imidazolecarboxamide formyltransferase | 10-formyltetrahydrofolate(2-) + 5-amino-1-(5-phospho-D-ribosyl)imidazole-4-carboxamide(2-) <=> 5-formamido-1-(5-phospho-D-ribosyl)imidazole-4-carboxamide(2-) + (6S)-5,6,7,8-tetrahydrofolate | intracellular | 2.1.2.3 | Syncc9902_0272 or Syncc9902_1100 or Syncc9902_2314 or MetaCyc_GJCI_274_MONOMER | -
5-formaminoimidazole-4-carboxamide-1-beta-D-ribofuranosyl 5'-monophosphate synthetase | ATP + 5-amino-1-(5-phospho-D-ribosyl)imidazole-4-carboxamide(2-) + formate <=> 5-formamido-1-(5-phospho-D-ribosyl)imidazole-4-carboxamide(2-) + ADP + phosphate | intracellular | 6.3.4.- | Syncc9902_0272 | -
10-Formyltetrahydrofolate:5'-phosphoribosylglycinamide formyltransferase | H(+) + N(2)-formyl-N(1)-(5-phospho-D-ribosyl)glycinamide(2-) + (6S)-5,6,7,8-tetrahydrofolate <=> 10-formyltetrahydrofolate(2-) + N(1)-(5-phospho-D-ribosyl)glycinamide(1-) | intracellular | 2.1.2.2 | Syncc9902_1100 or Syncc9902_2314 or Syncc9902_0272 or MetaCyc_GJCI_1111_MONOMER | -
5-Phospho-D-ribosylamine:glycine ligase (ADP-forming) | H(+) + N(1)-(5-phospho-D-ribosyl)glycinamide(1-) + ADP + phosphate <=> glycine + ATP + 5-phosphonato-D-ribosylaminium(1-) | intracellular | 6.3.4.13 | Syncc9902_0551 or MetaCyc_GJCI_559_MONOMER | -
GTP diphosphohydrolase (diphosphate-forming) | H2O + GTP <=> H(+) + diphosphate(3-) + GMP(3-) | intracellular | 3.5.4.25, 3.6.1.19, 3.6.1.55, 3.6.1.8, 3.6.1.9 | Syncc9902_0256 or Syncc9902_2227 | -
Guanosine 5'-monophosphate phosphohydrolase | guanosine + phosphate <=> GMP(3-) + H2O | intracellular | 3.1.3.1, 3.1.3.2, 3.1.3.25, 3.1.3.31, 3.1.3.5, 3.1.3.6, 3.6.1.11 | Syncc9902_1499 | -
GMP:diphosphate 5-phospho-alpha-D-ribosyltransferase | guanine + 5-phosphoribosyl diphosphate <=> diphosphate(3-) + GMP(3-) | intracellular | 2.4.2.22, 2.4.2.7, 2.4.2.8 | Syncc9902_0821 | -
XTP pyrophosphohydrolase | H(+) + diphosphate(3-) + 5'-xanthylate(2-) <=> XTP(3-) + H2O | intracellular | 3.6.1.-, 3.6.1.19 | Syncc9902_0256 or Syncc9902_2227 | -
2'-Deoxyinosine-5'-triphosphate pyrophosphohydrolase | dITP + H2O <=> H(+) + diphosphate(3-) + dIMP | intracellular | 3.6.1.-, 3.6.1.19 | Syncc9902_0256 or Syncc9902_2227 | -
1-(5'-Phosphoribosyl)-5-amino-4-imidazolecarboxamide:pyrophosphate phosphoribosyltransferase | 5-phosphoribosyl diphosphate + 5-amino-4-imidazolecarboxyamide <=> diphosphate(3-) + 5-amino-1-(5-phospho-D-ribosyl)imidazole-4-carboxamide(2-) | intracellular | 2.4.2.7 | Syncc9902_0821 | -
1-(5'-Phosphoribosyl)-5-amino-4-(N-succinocarboxamide)-imidazole AMP-lyase | (2S)-2-[5-amino-1-(5-O-phosphonato-beta-D-ribosyl)imidazole-4-carboxamido]succinate <=> 5-amino-1-(5-phospho-D-ribosyl)imidazole-4-carboxamide(2-) + fumarate(2-) | intracellular | 4.3.2.2 | Syncc9902_0469 or MetaCyc_GJCI_476_MONOMER | -
guanosine-3',5'-bis(diphosphate) 3'-diphosphohydrolase | H(+) + guanosine 3',5'-bis(diphosphate) + H2O <=> diphosphate(3-) + GDP(2-) | intracellular | 3.1.7.2 | MetaCyc_GJCI_2174_MONOMER | -
ATP:GDP phosphotransferase | H(+) + GTP + ADP <=> ATP + GDP(2-) | intracellular | 2.7.4.6, 2.7.4.8 | Syncc9902_2171 or Syncc9902_1063 or MetaCyc_GJCI_2206_MONOMER | -
GTP phosphohydrolase | H(+) + H2O + GTP <=> H(+) + GDP(2-) + phosphate | intracellular | 3.6.1.15, 3.6.1.3, 3.6.1.5, 3.6.5.-, 3.6.5.1, 3.6.5.2, 3.6.5.3, 3.6.5.4, 3.6.5.5, 3.6.5.6, 3.6.5.n1 | MetaCyc_GJCI_2055_MONOMER or MetaCyc_GJCI_22_MONOMER or MetaCyc_GJCI_504_MONOMER or MetaCyc_GJCI_1843_MONOMER | -
Xanthosine 5'-phosphate phosphohydrolase | H2O + 5'-xanthylate(2-) <=> xanthosine + phosphate | intracellular | 3.1.3.5 | Syncc9902_1499 | -
ATP:D-ribose-5-phosphate diphosphotransferase | H(+) + AMP + 5-phosphoribosyl diphosphate <=> ATP + D-ribose 5-phosphate | intracellular | 2.7.6.1 | Syncc9902_1371 or MetaCyc_GJCI_1385_MONOMER | -
D-Ribose 1,5-phosphomutase | alpha-D-ribose 1-phosphate(2-) <=> D-ribose 5-phosphate | intracellular | 5.4.2.2, 5.4.2.7 | Syncc9902_0392 | -
ADP-ribose ribophosphohydrolase | H2O + ADP-D-ribose <=> 2 H(+) + AMP + D-ribose 5-phosphate | intracellular | 3.6.1.-, 3.6.1.13, 3.6.1.21, 3.6.1.53 | Syncc9902_0238 | -
1-(5-Phosphoribosyl)-5-amino-4-carboxyimidazole:L-aspartate ligase (ADP-forming) | H(+) + (2S)-2-[5-amino-1-(5-O-phosphonato-beta-D-ribosyl)imidazole-4-carboxamido]succinate + ADP + phosphate <=> ATP + L-aspartate(1-) + 5-amino-1-(5-phosphonato-D-ribosyl)imidazole-4-carboxylate | intracellular | 6.3.2.6 | Syncc9902_0553 or MetaCyc_GJCI_561_MONOMER | -
5-carboxyamino-1-(5-phospho-D-ribosyl)imidazole carboxymutase | 5-amino-1-(5-phosphonato-D-ribosyl)imidazole-4-carboxylate <=> 5-carboxylatoamino-1-(5-O-phosphonato-D-ribosyl)imidazole(3-) | intracellular | 5.4.99.18 | Syncc9902_2103 or MetaCyc_GJCI_2139_MONOMER | -
ATP:ADP phosphatransferase | ATP + ADP <=> ATP + ADP | intracellular | 2.4.2.12, 2.7.4.6, 3.6.4.10 | Syncc9902_2171 or Syncc9902_1063 | -
ATP:AMP phosphotransferase | AMP + ATP <=> 2 ADP | intracellular | 2.7.4.3 | Syncc9902_1974 or MetaCyc_GJCI_2005_MONOMER | -
ATP:IDP phosphotransferase | H(+) + ATP + IDP <=> ITP(3-) + ADP | intracellular | 2.7.4.6 | Syncc9902_2171 | -
guanosine 3'-diphosphate 5'-triphosphate 5'-phosphohydrolase | 2 H(+) + guanosine 3',5'-bis(diphosphate) + phosphate <=> H(+) + guanosine 3'-diphosphate 5'-triphosphate + H2O | intracellular | 3.6.1.11, 3.6.1.40 | Syncc9902_1739 or MetaCyc_GJCI_1757_MONOMER | -
ATP:GTP 3'-diphosphotransferase | H(+) + AMP + guanosine 3'-diphosphate 5'-triphosphate <=> ATP + GTP | intracellular | 2.7.6.5 | Syncc9902_2139 or MetaCyc_GJCI_2174_MONOMER | -
ATP:dIDP phosphotransferase | dIDP + ATP <=> dITP + ADP | intracellular | 2.7.4.6 | Syncc9902_2171 | -
ADP:ATP adenylyltransferase | H(+) + ATP + ADP <=> P(1),P(4)-bis(5'-adenosyl) tetraphosphate(4-) + phosphate | intracellular | 2.7.7.53 | Syncc9902_1129 or MetaCyc_GJCI_1140_MONOMER | -
ATP:adenosine 5'-phosphotransferase | H(+) + AMP + ADP <=> adenosine + ATP | intracellular | 2.7.1.20, 2.7.1.74 | Syncc9902_1499 | -
Adenosine 5'-monophosphate phosphohydrolase | adenosine + phosphate <=> AMP + H2O | intracellular | 3.1.3.1, 3.1.3.2, 3.1.3.31, 3.1.3.5, 3.1.3.6, 3.6.1.11, 3.6.1.5, 3.6.1.9 | Syncc9902_1499 | -
Adenosine:phosphate alpha-D-ribosyltransferase | adenosine + phosphate <=> adenine + alpha-D-ribose 1-phosphate(2-) | intracellular | 2.4.2.1, 2.4.2.28 | - | -
guanosine:phosphate alpha-D-ribosyltransferase | guanine + alpha-D-ribose 1-phosphate(2-) <=> guanosine + phosphate | intracellular | 2.4.2.1, 2.4.2.15 | - | -
ATP phosphohydrolase | H2O + ATP <=> H(+) + ADP + phosphate | intracellular | 3.6.3.6 | MetaCyc_GJCI_201_MONOMER or MetaCyc_GJCI_237_MONOMER or MetaCyc_GJCI_319_MONOMER or MetaCyc_GJCI_381_MONOMER or MetaCyc_GJCI_422_MONOMER or MetaCyc_GJCI_842_MONOMER or MetaCyc_GJCI_861_MONOMER or MetaCyc_GJCI_889_MONOMER or MetaCyc_GJCI_892_MONOMER or MetaCyc_GJCI_923_MONOMER or MetaCyc_GJCI_1021_MONOMER or MetaCyc_GJCI_1026_MONOMER or MetaCyc_GJCI_1085_MONOMER or MetaCyc_GJCI_1196_MONOMER or MetaCyc_GJCI_1206_MONOMER or MetaCyc_GJCI_1246_MONOMER or MetaCyc_GJCI_1263_MONOMER or MetaCyc_GJCI_1322_MONOMER or MetaCyc_GJCI_1379_MONOMER or MetaCyc_GJCI_1403_MONOMER or MetaCyc_GJCI_1416_MONOMER or MetaCyc_GJCI_1619_MONOMER or MetaCyc_GJCI_1769_MONOMER or MetaCyc_GJCI_1785_MONOMER or MetaCyc_GJCI_1807_MONOMER or MetaCyc_GJCI_1841_MONOMER or MetaCyc_GJCI_1844_MONOMER or MetaCyc_GJCI_1982_MONOMER or MetaCyc_GJCI_2175_MONOMER or MetaCyc_GJCI_2194_MONOMER or MetaCyc_GJCI_2246_MONOMER or MetaCyc_GJCI_2282_MONOMER or MetaCyc_GJCI_2283_MONOMER or MetaCyc_GJCI_1071_MONOMER or MetaCyc_GJCI_1164_MONOMER or MetaCyc_GJCI_2076_MONOMER | -

Subsystem: Purine metabolism